One subsystem of CHCC5614 (Chrats-Melkonian/mi_cheese), a genome-scale metabolic model of an organism or community that the file does not name: 6 reactions and 3 genes.
The model file names no subsystems; reactions are grouped by the subsystem or pathway that their identifiers have in BiGG, VMH, KEGG or MetaCyc, so a group may be only a fragment of its pathway.

reaction | equation | compartment | EC | gene rule | PMID
Mevalonate kinase  atp | ATP + R Mevalonate => ADP + H+ + R 5 Phosphomevalonate | cytosol | 2.7.1.36 | CHCC5614_ID_13_74 | -
Phosphomevalonate kinase | ATP + R 5 Phosphomevalonate => ADP + R 5 Diphosphomevalonate | cytosol | 2.7.4.2 | CHCC5614_ID_13_72 | -
Diphosphomevalonate decarboxylase | ATP + R 5 Diphosphomevalonate => ADP + CO2 + Isopentenyl diphosphate + Phosphate | cytosol | 4.1.1.33 | CHCC5614_ID_13_73 | -
Mevalonate kinase  ctp | CTP + R Mevalonate => CDP + H+ + R 5 Phosphomevalonate | cytosol | 2.7.1.36 | CHCC5614_ID_13_74 | -
Mevalonate kinase  gtp | GTP + R Mevalonate => GDP + H+ + R 5 Phosphomevalonate | cytosol | 2.7.1.36 | CHCC5614_ID_13_74 | -
Mevalonate kinase  utp | UTP + R Mevalonate => H+ + UDP + R 5 Phosphomevalonate | cytosol | 2.7.1.36 | CHCC5614_ID_13_74 | -

Subsystem: Sterol Biosynthesis